Path2Models BMID000000141108: Retinol metabolism
Organism: Aspergillus oryzae (strain ATCC 42149 / RIB 40)
2 reactions and 5 genes.
The model assigns no subsystems; reactions are grouped by the KEGG pathway of their KEGG reaction, so a group may be only a fragment of its pathway. Arrows are two-way because the pipeline did not curate directions.

reaction | equation | compartment | EC | gene rule | PMID
retinol:NAD+ oxidoreductase | H(+) + NADH(2-) + retinal ⇌ all-trans-retinol + NAD(+) | intracellular | 1.1.1.1, 1.1.1.105 | AOR_1_100014 or AOR_1_1062184 or AOR_1_1560024 or AOR_1_178074 or AOR_1_686114 | -
retinol: NADP+ oxidoreductase | H(+) + retinal + NADPH ⇌ all-trans-retinol + NADP(+) | intracellular | 1.1.1.-, 1.1.1.105, 1.1.1.300 | AOR_1_100014 or AOR_1_1062184 or AOR_1_1560024 or AOR_1_178074 or AOR_1_686114 | -